One subsystem of 2775506928_genes (wtscott31/megasphaera-mjr8396c-gem), a genome-scale metabolic model of Megasphaera sp. MJR8396C: 60 reactions and 6 genes.

- H+ + NADH + But-2-enoyl-[acyl-carrier protein] => NAD + Butyryl-ACP in the cytosol. Butyryl-[acyl-carrier protein]:malonyl-CoA C-acyltransferase(decarboxylating, oxoacyl- and enoyl-reducing) (EC 2.3.1.85, 2.3.1.86), encoded by 2776381232 or 2776381414 or 2776381761 or 2776381762.
- H+ + Butyryl-ACP + Malonyl-acyl-carrierprotein- => CO2 + 3-Oxohexanoyl-[acp] + ACP in the cytosol. butyryl-[acyl-carrier protein]:malonyl-[acyl-carrier-protein] C-acyltransferase (decarboxylating) (EC 2.3.1.179, 2.3.1.41), encoded by 2776381232 or 2776381414 or 2776381757 or 2776381760 or 2776381761 or 2776381762.
- NADP + D-3-Hydroxyhexanoyl-[acp] <=> H+ + NADPH + 3-Oxohexanoyl-[acp] in the cytosol. (3R)-3-Hydroxyhexanoyl-[acyl-carrier-protein]:NADP+ oxidoreductase (EC 2.3.1.85, 2.3.1.86), encoded by 2776381232 or 2776381414 or 2776381760 or 2776381761 or 2776381762.
- H+ + NADH + (2E)-Dodecenoyl-[acp] => NAD + Dodecanoyl-ACP in the cytosol. Dodecanoyl-[acyl-carrier protein]:malonyl-CoA C-acyltransferase(decarboxylating, oxoacyl- and enoyl-reducing) (EC 2.3.1.85, 2.3.1.86), encoded by 2776381232 or 2776381414 or 2776381761 or 2776381762.
- H+ + Dodecanoyl-ACP + Malonyl-acyl-carrierprotein- => CO2 + 3-oxotetradecanoyl-acp + ACP in the cytosol. dodecanoyl-[acyl-carrier-protein]:malonyl-[acyl-carrier-protein] C-acyltransferase (decarboxylating) (EC 2.3.1.179, 2.3.1.41), encoded by 2776381232 or 2776381414 or 2776381757 or 2776381760 or 2776381761 or 2776381762.
- NADP + HMA <=> H+ + NADPH + 3-oxotetradecanoyl-acp in the cytosol. (3R)-3-Hydroxytetradecanoyl-[acyl-carrier-protein]:NADP+ oxidoreductase (EC 2.3.1.85, 2.3.1.86), encoded by 2776381232 or 2776381414 or 2776381760 or 2776381761 or 2776381762.
- D-3-Hydroxyhexanoyl-[acp] <=> H2O + (2E)-Hexenoyl-[acp] in the cytosol. (3R)-3-Hydroxybutanoyl-[acyl-carrier-protein] hydro-lyase (EC 2.3.1.85, 2.3.1.86), encoded by 2776381232 or 2776381414 or 2776381760 or 2776381761 or 2776381762.
- H+ + NADH + (2E)-Hexenoyl-[acp] => NAD + Hexanoyl-ACP in the cytosol. Hexanoyl-[acyl-carrier protein]:malonyl-CoA C-acyltransferase(decarboxylating, oxoacyl- and enoyl-reducing) (EC 2.3.1.85, 2.3.1.86), encoded by 2776381232 or 2776381414 or 2776381761 or 2776381762.
- H+ + Hexanoyl-ACP + Malonyl-acyl-carrierprotein- => CO2 + 3-oxooctanoyl-acp + ACP in the cytosol. hexanoyl-[acyl-carrier protein]:malonyl-[acyl-carrier-protein] C-acyltransferase (decarboxylating) (EC 2.3.1.179, 2.3.1.41), encoded by 2776381232 or 2776381414 or 2776381757 or 2776381760 or 2776381761 or 2776381762.
- NADP + (R)-3-Hydroxyoctanoyl-[acyl-carrier protein] <=> H+ + NADPH + 3-oxooctanoyl-acp in the cytosol. (3R)-3-Hydroxyoctanoyl-[acyl-carrier-protein]:NADP+ oxidoreductase (EC 2.3.1.85, 2.3.1.86), encoded by 2776381232 or 2776381414 or 2776381760 or 2776381761 or 2776381762.
- R-3-hydroxypalmitoyl-acyl-carrierprotein- <=> H2O + (2E)-Hexadecenoyl-[acp] in the cytosol. (3R)-3-Hydroxypalmitoyl-[acyl-carrier-protein] hydro-lyase (EC 2.3.1.85, 2.3.1.86), encoded by 2776381232 or 2776381414 or 2776381760 or 2776381761 or 2776381762.
- H+ + NADH + (2E)-Hexadecenoyl-[acp] => NAD + hexadecanoyl-acp in the cytosol. Hexadecanoyl-[acyl-carrier protein]:malonyl-CoA C-acyltransferase(decarboxylating, oxoacyl- and enoyl-reducing) (EC 2.3.1.85, 2.3.1.86), encoded by 2776381232 or 2776381414 or 2776381761 or 2776381762.
- (R)-3-Hydroxyoctanoyl-[acyl-carrier protein] => H2O + (2E)-Octenoyl-[acp] in the cytosol. (3R)-3-Hydroxybutanoyl-[acyl-carrier-protein] hydro-lyase (EC 2.3.1.85, 2.3.1.86), encoded by 2776381232 or 2776381414 or 2776381760 or 2776381761 or 2776381762.
- H+ + NADH + (2E)-Octenoyl-[acp] => NAD + Octanoyl-ACP in the cytosol. Octanoyl-[acyl-carrier protein]:malonyl-CoA C-acyltransferase(decarboxylating, oxoacyl- and enoyl-reducing) (EC 2.3.1.85, 2.3.1.86), encoded by 2776381232 or 2776381414 or 2776381761 or 2776381762.
- H+ + Octanoyl-ACP + Malonyl-acyl-carrierprotein- => CO2 + 3-oxodecanoyl-acp + ACP in the cytosol. Octanoyl-[acyl-carrier protein]:malonyl-[acyl-carrier-protein] C-acyltransferase (decarboxylating) (EC 2.3.1.179, 2.3.1.41), encoded by 2776381232 or 2776381414 or 2776381757 or 2776381760 or 2776381761 or 2776381762.
- H+ + NADPH + 3-oxodecanoyl-acp => NADP + (R)-3-Hydroxydecanoyl-[acyl-carrier protein] in the cytosol. (3R)-3-Hydroxydecanoyl-[acyl-carrier-protein]:NADP+ oxidoreductase (EC 2.3.1.85, 2.3.1.86), encoded by 2776381232 or 2776381414 or 2776381760 or 2776381761 or 2776381762.
- (R)-3-Hydroxydecanoyl-[acyl-carrier protein] <=> H2O + (2E)-Decenoyl-[acp] in the cytosol. (3R)-3-Hydroxybutanoyl-[acyl-carrier-protein] hydro-lyase (EC 2.3.1.85, 2.3.1.86), encoded by 2776381232 or 2776381414 or 2776381760 or 2776381761 or 2776381762.
- H+ + NADH + (2E)-Decenoyl-[acp] => NAD + Decanoyl-ACP in the cytosol. Decanoyl-[acyl-carrier protein]:malonyl-CoA C-acyltransferase(decarboxylating, oxoacyl- and enoyl-reducing) (EC 2.3.1.85, 2.3.1.86), encoded by 2776381232 or 2776381414 or 2776381761 or 2776381762.
- H+ + Decanoyl-ACP + Malonyl-acyl-carrierprotein- => CO2 + 3-oxododecanoyl-acp + ACP in the cytosol. Decanoyl-[acyl-carrier protein]:malonyl-[acyl-carrier-protein] C-acyltransferase (decarboxylating) (EC 2.3.1.179, 2.3.1.41), encoded by 2776381232 or 2776381414 or 2776381757 or 2776381760 or 2776381761 or 2776381762.
- NADP + D-3-Hydroxydodecanoyl-[acp] <=> H+ + NADPH + 3-oxododecanoyl-acp in the cytosol. (3R)-3-Hydroxydodecanoyl-[acyl-carrier-protein]:NADP+ oxidoreductase (EC 2.3.1.85, 2.3.1.86), encoded by 2776381232 or 2776381414 or 2776381760 or 2776381761 or 2776381762.
- HMA <=> H2O + (2E)-Tetradecenoyl-[acp] in the cytosol. (3R)-3-Hydroxypalmitoyl-[acyl-carrier-protein] hydro-lyase (EC 2.3.1.85, 2.3.1.86), encoded by 2776381232 or 2776381414 or 2776381760 or 2776381761 or 2776381762.
- H+ + NADH + (2E)-Tetradecenoyl-[acp] => NAD + Myristoyl-ACP in the cytosol. Tetradecanoyl-[acyl-carrier protein]:malonyl-CoA C-acyltransferase(decarboxylating, oxoacyl- and enoyl-reducing) (EC 2.3.1.85, 2.3.1.86), encoded by 2776381232 or 2776381414 or 2776381761 or 2776381762.
- H+ + Myristoyl-ACP + Malonyl-acyl-carrierprotein- => CO2 + 3-oxohexadecanoyl-acp + ACP in the cytosol. Tetradecanoyl-[acyl-carrier protein]:malonyl-[acyl-carrier-protein] C-acyltransferase (decarboxylating) (EC 2.3.1.179, 2.3.1.41), encoded by 2776381232 or 2776381414 or 2776381757 or 2776381760 or 2776381761 or 2776381762.
- NADP + R-3-hydroxypalmitoyl-acyl-carrierprotein- <=> H+ + NADPH + 3-oxohexadecanoyl-acp in the cytosol. (3R)-3-Hydroxypalmitoyl-[acyl-carrier-protein]:NADP+ oxidoreductase (EC 2.3.1.85, 2.3.1.86), encoded by 2776381232 or 2776381414 or 2776381760 or 2776381761 or 2776381762.
- NADP + (R)-3-Hydroxybutanoyl-[acyl-carrier protein] <=> H+ + NADPH + Acetoacetyl-ACP in the cytosol. (3R)-3-Hydroxybutanoyl-[acyl-carrier protein]:NADP+ oxidoreductase (EC 2.3.1.85, 2.3.1.86), encoded by 2776381232 or 2776381414 or 2776381760 or 2776381761 or 2776381762.
- H+ + Malonyl-acyl-carrierprotein- + Acetyl-ACP => CO2 + Acetoacetyl-ACP + ACP in the cytosol. Acyl-[acyl-carrier-protein]:malonyl-[acyl-carrier-protein] C-acyltransferase (decarboxylating) (EC 2.3.1.179, 2.3.1.41), encoded by 2776381232 or 2776381414 or 2776381757 or 2776381760 or 2776381761 or 2776381762.
- H+ + NADPH + 4-methyl-3-oxo-hexanoyl-ACP <=> NADP + 4-methyl-3-hydroxy-hexanoyl-ACP in the cytosol. 4-methyl-3-oxo-hexanoyl-ACP:NADP+ oxidoreductase (EC 1.1.1.100), encoded by 2776381760.
- H+ + NADPH + 6-methyl-3-oxo-octanoyl-ACP <=> NADP + 6-methyl-3-hydroxy-octanoyl-ACP in the cytosol. 6-methyl-3-oxo-octanoyl-ACP:NADP+ oxidoreductase (EC 1.1.1.100), encoded by 2776381760.
- H+ + NADPH + 8-methyl-3-oxo-decanoyl-ACP <=> NADP + 8-methyl-3-hydroxy-decanoyl-ACP in the cytosol. 8-methyl-3-oxo-decanoyl-ACP:NADP+ oxidoreductase (EC 1.1.1.100), encoded by 2776381760.
- H+ + NADPH + 10-methyl-3-oxo-dodecanoyl-ACP <=> NADP + 10-methyl-3-hydroxy-dodecanoyl-ACP in the cytosol. 10-methyl-3-oxo-dodecanoyl-ACP:NADP+ oxidoreductase (EC 1.1.1.100), encoded by 2776381760.
- H+ + NADPH + 12-methyl-3-oxo-tetra-decanoyl-ACP <=> NADP + 12-methyl-3-hydroxy-tetra-decanoyl-ACP in the cytosol. 12-methyl-3-oxo-tetra-decanoyl-ACP:NADP+ oxidoreductase (EC 1.1.1.100), encoded by 2776381760.
- H+ + NADPH + 14-methyl-3-oxo-hexa-decanoyl-ACP <=> NADP + 14-methyl-3-hydroxy-hexa-decanoyl-ACP in the cytosol. 14-methyl-3-oxo-hexa-decanoyl-ACP:NADP+ oxidoreductase (EC 1.1.1.100), encoded by 2776381760.
- H+ + NADPH + 5-methyl-3-oxo-hexanoyl-ACP <=> NADP + 5-methyl-3-hydroxy-hexanoyl-ACP in the cytosol. 5-methyl-3-oxo-hexanoyl-ACP:NADP+ oxidoreductase (EC 1.1.1.100), encoded by 2776381760.
- H+ + NADPH + 7-methyl-3-oxo-octanoyl-ACP <=> NADP + 7-methyl-3-hydroxy-octanoyl-ACP in the cytosol. 7-methyl-3-oxo-octanoyl-ACP:NADP+ oxidoreductase (EC 1.1.1.100), encoded by 2776381760.
- H+ + NADPH + 9-methyl-3-oxo-decanoyl-ACP <=> NADP + 9-methyl-3-hydroxy-decanoyl-ACP in the cytosol. 9-methyl-3-oxo-decanoyl-ACP:NADP+ oxidoreductase (EC 1.1.1.100), encoded by 2776381760.
- H+ + NADPH + 11-methyl-3-oxo-dodecanoyl-ACP <=> NADP + 11-methyl-3-hydroxy-dodecanoyl-ACP in the cytosol. 11-methyl-3-oxo-dodecanoyl-ACP:NADP+ oxidoreductase (EC 1.1.1.100), encoded by 2776381760.
- H+ + NADPH + 13-methyl-3-oxo-tetra-decanoyl-ACP <=> NADP + 13-methyl-3-hydroxy-tetra-decanoyl-ACP in the cytosol. 13-methyl-3-oxo-tetra-decanoyl-ACP:NADP+ oxidoreductase (EC 1.1.1.100), encoded by 2776381760.
- H+ + NADPH + 15-methyl-3-oxo-hexa-decanoyl-ACP <=> NADP + 15-methyl-3-hydroxy-hexa-decanoyl-ACP in the cytosol. 15-methyl-3-oxo-hexa-decanoyl-ACP:NADP+ oxidoreductase (EC 1.1.1.100), encoded by 2776381760.
- H+ + NADPH + 4-methyl-3-oxo-pentanoyl-ACP <=> NADP + 4-methyl-3-hydroxy-pentanoyl-ACP in the cytosol. 4-methyl-3-oxo-pentanoyl-ACP:NADP+ oxidoreductase (EC 1.1.1.100), encoded by 2776381760.
- H+ + NADPH + 6-methyl-3-oxo-heptanoyl-ACP <=> NADP + 6-methyl-3-hydroxy-heptanoyl-ACP in the cytosol. 6-methyl-3-oxo-heptanoyl-ACP:NADP+ oxidoreductase (EC 1.1.1.100), encoded by 2776381760.
- H+ + NADPH + 8-methyl-3-oxo-nonanoyl-ACP <=> NADP + 8-methyl-3-hydroxy-nonanoyl-ACP in the cytosol. 8-methyl-3-oxo-nonanoyl-ACP:NADP+ oxidoreductase (EC 1.1.1.100), encoded by 2776381760.
- H+ + NADPH + 10-methyl-3-oxo-undecanoyl-ACP <=> NADP + 10-methyl-3-hydroxy-undecanoyl-ACP in the cytosol. 10-methyl-3-oxo-undecanoyl-ACP:NADP+ oxidoreductase (EC 1.1.1.100), encoded by 2776381760.
- H+ + NADPH + 12-methyl-3-oxo-tridecanoyl-ACP <=> NADP + 12-methyl-3-hydroxy-tridecanoyl-ACP in the cytosol. 12-methyl-3-oxo-tridecanoyl-ACP:NADP+ oxidoreductase (EC 1.1.1.100), encoded by 2776381760.
- H+ + NADPH + 14-methyl-3-oxo-pentadecanoyl-ACP <=> NADP + 14-methyl-3-hydroxy-pentadecanoyl-ACP in the cytosol. 14-methyl-3-oxo-pentadecanoyl-ACP:NADP+ oxidoreductase (EC 1.1.1.100), encoded by 2776381760.
- H+ + NADPH + 3-Oxooctodecanoyl-ACP <=> NADP + 3-Hydroxyoctodecanoyl-ACP in the cytosol. 3-Hydroxyoctodecanoyl-ACP:NADP+ oxidoreductase (EC 1.1.1.100), encoded by 2776381760.
- H+ + Malonyl-acyl-carrierprotein- + cis-dec-3-enoyl-[acyl-carrier protein] => CO2 + ACP + 3-oxo-cis-dodec-5-enoyl-[acyl-carrier protein] in the cytosol. 3-oxoacyl-[acyl-carrier-protein] synthase (n-C12:1) (EC 2.3.1.179, 2.3.1.41), encoded by 2776381757.
- H+ + NADPH + 3-oxo-cis-dodec-5-enoyl-[acyl-carrier protein] <=> NADP + (R)-3-hydroxy-cis-dodec-5-enoyl-[acyl-carrier protein] in the cytosol. 3-oxoacyl-[acyl-carrier-protein] reductase (n-C12:1) (EC 1.1.1.100), encoded by 2776381760.
- H+ + Malonyl-acyl-carrierprotein- + cis-dodec-5-enoyl-[acyl-carrier protein] => CO2 + ACP + 3-oxo-cis-myristol-7-eoyl-[acyl-carrier protein] in the cytosol. 3-oxoacyl-[acyl-carrier-protein] synthase (n-C14:1) (EC 2.3.1.179, 2.3.1.41), encoded by 2776381757.
- H+ + NADPH + 3-oxo-cis-myristol-7-eoyl-[acyl-carrier protein] <=> NADP + (R)-3-hydroxy-cis-myristol-7-eoyl-[acyl-carrier protein] in the cytosol. 3-oxoacyl-[acyl-carrier-protein] reductase (n-C14:1) (EC 1.1.1.100), encoded by 2776381760.
- H+ + Malonyl-acyl-carrierprotein- + Tetradecenoyl-ACP => CO2 + ACP + 3-oxo-cis-palm-9-eoyl-[acyl-carrier protein] in the cytosol. 3-oxoacyl-[acyl-carrier-protein] synthase (n-C16:1) (EC 2.3.1.179, 2.3.1.41), encoded by 2776381757.
- H+ + NADPH + 3-oxo-cis-palm-9-eoyl-[acyl-carrier protein] <=> NADP + (R)-3-hydroxy-cis-palm-9-eoyl-[acyl-carrier protein] in the cytosol. 3-oxoacyl-[acyl-carrier-protein] reductase (n-C16:1) (EC 1.1.1.100), encoded by 2776381760.
- H+ + Malonyl-acyl-carrierprotein- + Palmitoyl-ACP => CO2 + ACP + 3-Oxooctadecanoyl-[acyl-carrier protein] in the cytosol. 3-oxoacyl-[acyl-carrier-protein] synthase (n-C18:0) (EC 2.3.1.179, 2.3.1.41), encoded by 2776381757.
- H+ + NADPH + 3-Oxooctadecanoyl-[acyl-carrier protein] <=> NADP + R-3-Hydroxyoctadecanoyl-acyl-carrierprotein- in the cytosol. 3-oxoacyl-[acyl-carrier-protein] reductase (n-C18:0) (EC 1.1.1.100), encoded by 2776381760.
- H+ + Malonyl-acyl-carrierprotein- + Hexadecenoyl-ACP => CO2 + ACP + 3-oxo-cis-vacc-11-enoyl-[acyl-carrier protein] in the cytosol. 3-oxoacyl-[acyl-carrier-protein] synthase (n-C18:1) (EC 2.3.1.179, 2.3.1.41), encoded by 2776381757.
- H+ + NADPH + 3-oxo-cis-vacc-11-enoyl-[acyl-carrier protein] <=> NADP + (R)-3-hydroxy-cis-vacc-11-enoyl-[acyl-carrier protein] in the cytosol. 3-oxoacyl-[acyl-carrier-protein] reductase (n-C18:1) (EC 1.1.1.100), encoded by 2776381760.
- 12 H+ + 8 NADPH + 4 Malonyl-acyl-carrierprotein- + Iso-C6:0 ACP => 4 H2O + 4 CO2 + 8 NADP + 4 ACP + Iso-C14:0 ACP in the cytosol. b-ketoacyl synthetase (Iso-C14:0) (EC 2.3.1.179, 2.3.1.41), encoded by 2776381757.
- 12 H+ + 8 NADPH + 4 Malonyl-acyl-carrierprotein- + Iso-C7:0 ACP => 4 H2O + 4 CO2 + 8 NADP + 4 ACP + iso-C15:0 ACP in the cytosol. b-ketoacyl synthetase (Iso-C15:0) (EC 2.3.1.179, 2.3.1.41), encoded by 2776381757.
- 15 H+ + 10 NADPH + 5 Malonyl-acyl-carrierprotein- + Fatty Acid (n-C5:0 ACP) => 5 H2O + 5 CO2 + 10 NADP + 5 ACP + pentadecanoyl-ACP (n-C15:0ACP) in the cytosol. b-ketoacyl synthetase (C15:0) (EC 2.3.1.179, 2.3.1.41), encoded by 2776381757.
- 15 H+ + 10 NADPH + 5 Malonyl-acyl-carrierprotein- + Iso-C6:0 ACP => 5 H2O + 5 CO2 + 10 NADP + 5 ACP + Iso-C16:0 ACP in the cytosol. b-ketoacyl synthetase (Iso-C16:0) (EC 2.3.1.179, 2.3.1.41), encoded by 2776381757.
- 18 H+ + 12 NADPH + 6 Malonyl-acyl-carrierprotein- + Fatty Acid (n-C5:0 ACP) => 6 H2O + 6 CO2 + 12 NADP + 6 ACP + heptadecanoyl-ACP (n-C17:0ACP) in the cytosol. b-ketoacyl synthetase (C17:0) (EC 2.3.1.179, 2.3.1.41), encoded by 2776381757.

Genes: 2776381232, 2776381414, 2776381761, 2776381762, 2776381760, 2776381757

Subsystem: oleate biosynthesis IV (anaerobic)